One subsystem of 511145.12.PATRIC.KEGGprot.bhi (csbl/cdifficile_diet_interactions), a genome-scale metabolic model of an organism or community that the file does not name: 11 reactions and 12 genes.
The model file names no subsystems; reactions are grouped by the subsystem or pathway that their identifiers have in BiGG, VMH, KEGG or MetaCyc, so a group may be only a fragment of its pathway.
The model names genes by KEGG entries, such as eco:b2019. These are probably homologs, not this organism's own genes.

- ATP + PRPP → PPi + H+ + Phosphoribosyl-ATP in the cytosol. Phosphoribosyladenosine Triphosphate:Pyrophosphate Phosphoribosyltransferase (EC 2.4.2.17), encoded by eco:b2019.
- Phosphoribosyl-ATP + H2O → Phosphoribosyl-AMP + PPi + 2 H+ in the cytosol. Phosphoribosyl-Atp Pyrophosphatase (EC 3.6.1.31), encoded by vff:VITFI_CDS0187 or eco:b2026.
- H2O + Phosphoribosyl-AMP ⇌ phosphoribosylformiminoaicar-phosphate in the cytosol. 1-(5-phospho-D-ribosyl)-AMP 1,6-hydrolase (EC 3.5.4.19), encoded by vff:VITFI_CDS0187 or eco:b2026.
- phosphoribosylformiminoaicar-phosphate ⇌ phosphoribulosylformimino-AICAR-phosphate in the cytosol. 1-(5-Phosphoribosyl)-5-[(5-Phosphoribosylamino)Methylideneamino]Imidazole-4-Carboxamide Ketol-Isomerase (EC 5.3.1.16), encoded by eco:b2024.
- L-Glutamine + phosphoribulosylformimino-AICAR-phosphate → L-Glutamate + H+ + D-erythro-imidazol-glycerol-phosphate + AICAR in the cytosol. GLUTAMIDOTRANS-RXN (EC 2.4.2.-, 4.1.3.-, 4.3.2.10), encoded by eco:b2023 or eco:b2025 or rsy:RSUY_05230.
- imidazole acetol-phosphate + L-Glutamate ⇌ L-histidinol-phosphate + 2-Oxoglutarate in the cytosol. 5-Amino-2-oxopentanoate:2-oxoglutarate aminotransferase (EC 2.6.1.9), encoded by eco:b2021.
- H2O + L-histidinol-phosphate → L-Histidinol + Phosphate in the cytosol. HISTIDPHOS-RXN (EC 3.1.3.15), encoded by eco:b2022 or agl:PYTT_2132.
- NAD + L-Histidinol ⇌ NADH + H+ + L-Histidinal in the cytosol. Histidinol dehydrogenase (EC 1.1.1.23), encoded by eco:b2020.
- L-Histidinal + H2O + NAD ⇌ NADH + 2 H+ + L-Histidine in the cytosol. Histidinal dehydrogenase (EC 1.1.1.23), encoded by eco:b2020.
- L-Histidine → Urocanate + NH3 in the cytosol. L-Histidine Ammonia-Lyase (Urocanate-Forming) (EC 4.3.1.3), encoded by cof:FOZ74_06770.
- D-erythro-imidazol-glycerol-phosphate → H2O + imidazole acetol-phosphate in the cytosol. D-erythro-1-(Imidazol-4-yl)glycerol 3-phosphate hydro-lyase (EC 4.2.1.19), encoded by eco:b2022.

Subsystem: Histidine metabolism